metaCycRxns (SysBioChalmers/RAVEN): catecholamine biosynthesis
Organism: an organism or community that the file does not name
4 reactions.

1. L-tyrosine hydroxylase, EC 1.14.16.2
   Tetrahydrobiopterin + O2 + L-Tyrosine → (6R)-6-(L-erythro-1,2-dihydroxypropyl)-5,6,7,8-tetrahydro-4a-hydroxypterin + L-Dopa

2. 3-Hydroxy-L-tyrosine carboxy-lyase, EC 4.1.1.28
   L-Dopa + H+ → CO2 + Dopamine

3. 3,4-Dihydroxyphenetylamine,ascorbate:oxygen oxidoreductase, EC 1.14.17.1
   2 L-Ascorbate + Dopamine + O2 + 2 H+ → 2 Ascorbate radical + Arterenol + H2O

4. S-Adenosyl-L-methionine:phenylethanolamine N-methyltransferase, EC 2.1.1.28
   Arterenol + S-Adenosyl-L-methionine → S-Adenosyl-homocysteine + L-Adrenaline + H+